Pathway: Metabolic pathways - Polynucleobacter tropicus (part 6 of 6)
KEGG pathway ptrp01100
Organism: Polynucleobacter tropicus (Prokaryotes > Bacteria > Betaproteobacteria > Polynucleobacter)
Derived from the reference map by orthology, which does not show that the pathway is active here.

## Further reactions
* UDP-N-acetylmuramoyl-L-alanyl-D-glutamyl-6-carboxy-L-lysyl-D-alanyl-D-alanine <=> Undecaprenyl-diphospho-N-acetylmuramoyl-L-alanyl-D-glutamyl-meso-2,6-diaminopimeloyl-D-alanyl-D-alanine. UDP-N-acetylmuramoyl-L-alanyl-D-glutamyl-6-carboxy-L-lysyl-D-alanyl-D-alanine + di-trans,poly-cis-Undecaprenyl phosphate <=> UMP + Undecaprenyl-diphospho-N-acetylmuramoyl-L-alanyl-D-glutamyl-meso-2,6-diaminopimeloyl-D-alanyl-D-alanine (R05630, EC 2.7.8.13). Catalysed by phospho-N-acetylmuramoyl-pentapeptide-transferase: DCO17_00855.
* Undecaprenyl-diphospho-N-acetylmuramoyl-L-alanyl-D-glutamyl-meso-2,6-diaminopimeloyl-D-alanyl-D-alanine <=> Undecaprenyl-diphospho-N-acetylmuramoyl-(N-acetylglucosamine)-L-alanyl-D-glutamyl-meso-2,6-diaminopimeloyl-D-alanyl-D-alanine. Undecaprenyl-diphospho-N-acetylmuramoyl-L-alanyl-D-glutamyl-meso-2,6-diaminopimeloyl-D-alanyl-D-alanine + UDP-N-acetyl-alpha-D-glucosamine <=> Undecaprenyl-diphospho-N-acetylmuramoyl-(N-acetylglucosamine)-L-alanyl-D-glutamyl-meso-2,6-diaminopimeloyl-D-alanyl-D-alanine + UDP (R05032, EC 2.4.1.227). Catalysed by UDP-N-acetylglucosamine--N-acetylmuramyl-(pentapeptide) pyrophosphoryl-undecaprenol N-acetylglucosamine transferase: murG (DCO17_00870).
* D-Glucarate <=> 5-Dehydro-4-deoxy-D-glucarate. D-Glucarate <=> 5-Dehydro-4-deoxy-D-glucarate + H2O (R02752, EC 4.2.1.40). Catalysed by glucarate dehydratase: gudD (DCO17_06665).
* 5-Dehydro-4-deoxy-D-glucarate <=> 2,5-Dioxopentanoate. 5-Dehydro-4-deoxy-D-glucarate <=> 2,5-Dioxopentanoate + H2O + CO2 (R02279, EC 4.2.1.41). Catalysed by 5-dehydro-4-deoxyglucarate dehydratase: kdgD (DCO17_06675).
* D-Glucarate <=> 2-Dehydro-3-deoxy-D-glucarate. D-Glucarate <=> 2-Dehydro-3-deoxy-D-glucarate + H2O (R08056, EC 4.2.1.40). Catalysed by glucarate dehydratase: gudD.
* O-Succinyl-L-homoserine <=> L-Homocysteine. O-Succinyl-L-homoserine + Hydrogen sulfide <=> L-Homocysteine + Succinate (R01288, EC 2.5.1.-). Catalysed by O-succinylhomoserine sulfhydrylase: DCO17_06065.
* 3-Oxoadipyl-CoA <=> 3-Oxoadipate. Succinyl-CoA + 3-Oxoadipate <=> Succinate + 3-Oxoadipyl-CoA (R02990, EC 2.8.3.6). Catalysed by 3-oxoadipate CoA-transferase, alpha subunit: DCO17_07815; 3-oxoadipate CoA-transferase, beta subunit: DCO17_07810.
* Nicotinate D-ribonucleotide <=> Nicotinate D-ribonucleoside. Nicotinate D-ribonucleotide + H2O <=> Nicotinate D-ribonucleoside + Orthophosphate (R03346, EC 3.1.3.5). Catalysed by 5'-nucleotidase: DCO17_09460; 5'/3'-nucleotidase: DCO17_06565.
* NAD+ <=> NADP+. ATP + NAD+ <=> ADP + NADP+ (R00104, EC 2.7.1.23). Catalysed by NAD+ kinase: DCO17_08870.
* NAD+ <=> NADP+. NADPH + NAD+ + H+ <=> NADP+ + NADH + H+ (R13176, EC 7.1.1.1). Catalysed by proton-translocating NAD(P)+ transhydrogenase subunit alpha: DCO17_08990, DCO17_08995; proton-translocating NAD(P)+ transhydrogenase subunit beta: DCO17_09000.
* dGDP <=> dGTP. dGTP + Pyruvate <=> dGDP + Phosphoenolpyruvate (R01858, EC 2.7.1.40). Catalysed by pyruvate kinase: pyk.
* dGDP <=> dGMP. ATP + dGMP <=> ADP + dGDP (R02090, EC 2.7.4.8). Catalysed by guanylate kinase: DCO17_04625.
* dCDP <=> dCMP. ATP + dCMP <=> ADP + dCDP (R01665, EC 2.7.4.25). Catalysed by CMP/dCMP kinase: DCO17_02495.
* L-Alanine <=> Pyruvate. L-Alanine + NAD+ + H2O <=> Pyruvate + Ammonia + NADH + H+ (R00396, EC 1.4.1.1). Catalysed by alanine dehydrogenase: ald (DCO17_03930).
* L-Alanine <=> D-Alanine (R00401, EC 5.1.1.1). Catalysed by alanine racemase: alr (DCO17_05480).
* Formate <=> CO2. Formate + NAD+ <=> H+ + CO2 + NADH (R00519, EC 1.17.1.9). Catalysed by formate dehydrogenase major subunit: DCO17_04535, DCO17_07315; formate dehydrogenase iron-sulfur subunit: DCO17_07310; formate dehydrogenase subunit gamma: DCO17_07300; formate dehydrogenase beta subunit: DCO17_04530.
* Formyl-CoA <=> Oxalyl-CoA. Oxalyl-CoA <=> Formyl-CoA + CO2 (R01908, EC 4.1.1.8). Catalysed by oxalyl-CoA decarboxylase: DCO17_03805.
* Formyl-CoA + Oxalate <=> Oxalyl-CoA + Formate. Formyl-CoA + Oxalate <=> Formate + Oxalyl-CoA (R07290, EC 2.8.3.16). Catalysed by formyl-CoA transferase: frc (DCO17_03810), frc (DCO17_03820), DCO17_08165.
* Indole <=> L-Tryptophan. L-Serine + Indole <=> L-Tryptophan + H2O (R00674, EC 4.2.1.20). Catalysed by tryptophan synthase alpha chain: DCO17_06095; tryptophan synthase beta chain: trpB.
* Pyridoxal phosphate <=> Pyridoxamine phosphate. Pyridoxamine phosphate + H2O + Oxygen <=> Pyridoxal phosphate + Ammonia + Hydrogen peroxide (R00277, EC 1.4.3.5). Catalysed by pyridoxamine 5'-phosphate oxidase: pdxH.
* D-Gluconic acid <=> D-Glucono-1,5-lactone. D-Glucono-1,5-lactone + H2O <=> D-Gluconic acid (R01519, EC 3.1.1.17). Catalysed by gluconolactonase: DCO17_04185, DCO17_06840.
* O-Phospho-L-serine <=> L-Cysteine. O-Phospho-L-serine + Hydrogen sulfide <=> L-Cysteine + Orthophosphate (R07274, EC 2.5.1.47). Catalysed by cysteine synthase: cysK.
* Thymine <=> Thymidine. Thymidine + Orthophosphate <=> Thymine + 2-Deoxy-D-ribose 1-phosphate (R01570, EC 2.4.2.2). Catalysed by purine/pyrimidine-nucleoside phosphorylase: DCO17_08765.
* dTTP <=> dTMP. dTTP + H2O <=> dTMP + Diphosphate (R11323, EC 3.6.1.-). Catalysed by nucleoside triphosphate pyrophosphatase: DCO17_03675.
* Thymidine <=> dTMP. dTMP + H2O <=> Thymidine + Orthophosphate (R01569, EC 3.1.3.5). Catalysed by 5'-nucleotidase: DCO17_09460; 5'/3'-nucleotidase: DCO17_06565.
* 7,8-Diaminononanoate <=> 8-Amino-7-(carboxyamino)nonanoate. 7,8-Diaminononanoate + CO2 <=> 8-Amino-7-(carboxyamino)nonanoate (R12933, EC 6.3.3.3). Catalysed by dethiobiotin synthetase: bioD.
* 3-Hydroxypimeloyl-CoA <=> 3-Oxopimeloyl-CoA. 3-Hydroxypimeloyl-CoA + NAD+ <=> 3-Oxopimeloyl-CoA + NADH + H+ (R05305, EC 1.1.1.35). Catalysed by 3-hydroxyacyl-CoA dehydrogenase: DCO17_06795.
* HCO3- <=> CO2. HCO3- + H+ <=> CO2 + H2O (R10092, EC 4.2.1.1). Catalysed by carbonic anhydrase: DCO17_10110.
* 4a-Hydroxytetrahydrobiopterin <=> Dihydrobiopterin. 4a-Hydroxytetrahydrobiopterin <=> Dihydrobiopterin + H2O (R04734, EC 4.2.1.96). Catalysed by 4a-hydroxytetrahydrobiopterin dehydratase: DCO17_01950.
* Tetrahydrobiopterin <=> 7,8-Dihydrobiopterin. Tetrahydrobiopterin + NADP+ <=> 7,8-Dihydrobiopterin + NADPH + H+ (R11765, EC 1.5.1.3). Catalysed by dihydrofolate reductase: DCO17_01990.
* O-Acetyl-L-serine <=> S-Sulfo-L-cysteine. O-Acetyl-L-serine + Thiosulfate <=> S-Sulfo-L-cysteine + Acetate (R03132, EC 2.5.1.144). Catalysed by S-sulfo-L-cysteine synthase (O-acetyl-L-serine-dependent): DCO17_02535.
* Molybdoenzyme molybdenum cofactor <=> Guanylyl molybdenum cofactor. Molybdoenzyme molybdenum cofactor + GTP <=> Guanylyl molybdenum cofactor + Diphosphate (R11581, EC 2.7.7.77). Catalysed by molybdenum cofactor guanylyltransferase: DCO17_02025.
* Propanoate <=> Propanoyl-CoA. ATP + Propanoate + CoA <=> ADP + Orthophosphate + Propanoyl-CoA (R00920, EC 6.2.1.13). Catalysed by acetate---CoA ligase (ADP-forming): DCO17_06805.
* Propanoate <=> Propanoyl-CoA. ATP + Propanoate + CoA <=> AMP + Diphosphate + Propanoyl-CoA (R00925, EC 6.2.1.1, 6.2.1.17). Catalysed by acetyl-CoA synthetase: acs; propionyl-CoA synthetase: DCO17_04910.
* Propanoate <=> Propanoyl phosphate. ATP + Propanoate <=> ADP + Propanoyl phosphate (R01353, EC 2.7.2.1). Catalysed by acetate kinase: DCO17_03335.
* myo-Inositol 4-phosphate <=> myo-Inositol. myo-Inositol 4-phosphate + H2O <=> myo-Inositol + Orthophosphate (R01186, EC 3.1.3.25). Catalysed by myo-inositol-1(or 4)-monophosphatase: DCO17_05760.
* sn-Glycerol 3-phosphate <=> Glycerone phosphate. sn-Glycerol 3-phosphate + NAD+ <=> Glycerone phosphate + NADH + H+ (R00842, EC 1.1.1.94). Catalysed by glycerol-3-phosphate dehydrogenase (NAD(P)+): DCO17_09680.
* sn-Glycerol 3-phosphate <=> Glycerone phosphate. sn-Glycerol 3-phosphate + NADP+ <=> Glycerone phosphate + NADPH + H+ (R00844, EC 1.1.1.94). Catalysed by glycerol-3-phosphate dehydrogenase (NAD(P)+): DCO17_09680.
* sn-Glycerol 3-phosphate <=> 1-Acyl-sn-glycerol 3-phosphate. Acyl phosphate + sn-Glycerol 3-phosphate <=> 1-Acyl-sn-glycerol 3-phosphate + Orthophosphate (R12241, EC 2.3.1.275). Catalysed by acyl phosphate:glycerol-3-phosphate acyltransferase: DCO17_01520.
* 1,2-Diacyl-sn-glycerol <=> Phosphatidate. ATP + 1,2-Diacyl-sn-glycerol <=> ADP + Phosphatidate (R02240, EC 2.7.1.107). Catalysed by diacylglycerol kinase (ATP): DCO17_08220.
* Taurocholate <=> Cholic acid. Taurocholate + H2O <=> Cholic acid + Taurine (R02797, EC 3.5.1.24). Catalysed by choloylglycine hydrolase: DCO17_08270.
* Glycocholate <=> Cholic acid. Glycocholate + H2O <=> Cholic acid + Glycine (R05835, EC 3.5.1.24). Catalysed by choloylglycine hydrolase: DCO17_08270.
* CDP-diacylglycerol <=> Phosphatidylglycerophosphate. CDP-diacylglycerol + sn-Glycerol 3-phosphate <=> CMP + Phosphatidylglycerophosphate (R01801, EC 2.7.8.5). Catalysed by CDP-diacylglycerol---glycerol-3-phosphate 3-phosphatidyltransferase: pgsA (DCO17_02170).
* Phosphatidylglycerophosphate <=> Phosphatidylglycerol. Phosphatidylglycerophosphate + H2O <=> Phosphatidylglycerol + Orthophosphate (R02029, EC 3.1.3.27). Catalysed by phosphatidylglycerophosphatase A: DCO17_01150.
* CDP-diacylglycerol + Phosphatidylglycerol <=> Cardiolipin. Phosphatidylglycerol + CDP-diacylglycerol <=> Cardiolipin + CMP (R02030, EC 2.7.8.41). Catalysed by cardiolipin synthase (CMP-forming): pgsA.
* Cardiolipin <=> Phosphatidylglycerol. 2 Phosphatidylglycerol <=> Cardiolipin + Glycerol (R07390, EC 2.7.8.-). Catalysed by cardiolipin synthase A/B: cls (DCO17_07270).
* D-Glucose 6-phosphate <=> D-Fructose 6-phosphate (R00771, EC 5.3.1.9). Catalysed by glucose-6-phosphate isomerase: DCO17_04565.
* Glutathione <=> Cys-Gly. Glutathione + H2O <=> Cys-Gly + L-Glutamate (R00494, EC 3.4.19.13). Catalysed by gamma-glutamyltranspeptidase / glutathione hydrolase: DCO17_04375.
* Cys-Gly <=> Glycine + L-Cysteine. Cys-Gly + H2O <=> L-Cysteine + Glycine (R00899, EC 3.4.11.1, 3.4.11.2). Catalysed by leucyl aminopeptidase: DCO17_03730; aminopeptidase N: DCO17_03940.
* Glutathione <=> (5-L-Glutamyl)-L-amino acid. Glutathione + L-Amino acid <=> Cys-Gly + (5-L-Glutamyl)-L-amino acid (R01262, EC 2.3.2.2). Catalysed by gamma-glutamyltranspeptidase / glutathione hydrolase: DCO17_04375.
* Glutathione <=> R-S-Glutathione. RX + Glutathione <=> Halide + R-S-Glutathione (R03522, EC 2.5.1.18). Catalysed by glutathione S-transferase: DCO17_03475, DCO17_08980, DCO17_09895.
* R-S-Glutathione <=> R-S-Cysteinylglycine. R-S-Glutathione + H2O <=> R-S-Cysteinylglycine + L-Glutamate (R03916, EC 2.3.2.2). Catalysed by gamma-glutamyltranspeptidase / glutathione hydrolase: DCO17_04375.
* R-S-Cysteinylglycine <=> S-Substituted L-cysteine. R-S-Cysteinylglycine + H2O <=> S-Substituted L-cysteine + Glycine (R04951, EC 3.4.11.1, 3.4.11.2). Catalysed by leucyl aminopeptidase: DCO17_03730; aminopeptidase N: DCO17_03940.
* Glutathione disulfide <=> Glutathione. 2 Glutathione + ROOH <=> Glutathione disulfide + H2O + ROH (R12578, EC 1.11.1.27). Catalysed by glutaredoxin/glutathione-dependent peroxiredoxin: DCO17_00900.
* Nitroalkane <=> Nitrite. Ethylnitronate + Oxygen + Reduced FMN <=> Acetaldehyde + Nitrite + FMN + H2O (R00025, EC 1.13.12.16). Catalysed by nitronate monooxygenase: DCO17_07945.
* (R)-Malate <=> Pyruvate. (R)-Malate + NAD+ <=> Pyruvate + CO2 + NADH + H+ (R00215, EC 1.1.1.83). Catalysed by tartrate dehydrogenase/decarboxylase / D-malate dehydrogenase: DCO17_04870.
* (R,R)-Tartaric acid <=> Oxaloacetate. (R,R)-Tartaric acid <=> Oxaloacetate + H2O (R00339, EC 4.2.1.32). Catalysed by L(+)-tartrate dehydratase alpha subunit: DCO17_02725; L(+)-tartrate dehydratase beta subunit: DCO17_02730.
* ITP <=> IMP. ITP + H2O <=> IMP + Diphosphate (R00720, EC 3.6.1.66). Catalysed by XTP/dITP diphosphohydrolase: rdgB.
* ITP <=> IDP. ATP + IDP <=> ADP + ITP (R00722, EC 2.7.4.6). Catalysed by nucleoside-diphosphate kinase: DCO17_06535.
* ADP-ribose <=> D-Ribose 5-phosphate. ADP-ribose + H2O <=> AMP + D-Ribose 5-phosphate (R01054, EC 3.6.1.13, 3.6.1.-). Catalysed by ADP-ribose diphosphatase: DCO17_04835.
* Acyl-[acyl-carrier protein] <=> trans-2,3-Dehydroacyl-[acyl-carrier protein]. Acyl-[acyl-carrier protein] + NADP+ <=> trans-2,3-Dehydroacyl-[acyl-carrier protein] + NADPH + H+ (R01404, EC 1.3.1.10). Catalysed by enoyl-[acyl-carrier protein] reductase I: DCO17_03325, DCO17_04270.
* Cob(I)alamin <=> Cobamide coenzyme. ATP + Cob(I)alamin <=> Triphosphate + Cobamide coenzyme (R01492, EC 2.5.1.17). Catalysed by cob(I)alamin adenosyltransferase: DCO17_08905.
* Deoxycytidine <=> dCMP. dCMP + H2O <=> Deoxycytidine + Orthophosphate (R01664, EC 3.1.3.5). Catalysed by 5'-nucleotidase: DCO17_09460; 5'/3'-nucleotidase: DCO17_06565.
* Pyridoxal <=> Pyridoxamine. Pyridoxamine + H2O + Oxygen <=> Pyridoxal + Ammonia + Hydrogen peroxide (R01710, EC 1.4.3.5). Catalysed by pyridoxamine 5'-phosphate oxidase: pdxH.
* Pyridoxal <=> Pyridoxine. Pyridoxine + Oxygen <=> Pyridoxal + Hydrogen peroxide (R01711, EC 1.4.3.5). Catalysed by pyridoxamine 5'-phosphate oxidase: pdxH.
* (R)-S-Lactoylglutathione <=> (R)-Lactate. (R)-S-Lactoylglutathione + H2O <=> Glutathione + (R)-Lactate (R01736, EC 3.1.2.6). Catalysed by hydroxyacylglutathione hydrolase: DCO17_00140, gloB (DCO17_04900).
* 2-Keto-D-gluconic acid <=> D-Gluconic acid. D-Gluconic acid + NADP+ <=> 2-Keto-D-gluconic acid + NADPH + H+ (R01739, EC 1.1.1.215). Catalysed by glyoxylate/hydroxypyruvate/2-ketogluconate reductase: DCO17_02010.
* O-Acetyl-L-homoserine <=> L-Homoserine. Acetyl-CoA + L-Homoserine <=> CoA + O-Acetyl-L-homoserine (R01776, EC 2.3.1.31). Catalysed by homoserine O-acetyltransferase/O-succinyltransferase: DCO17_01960, DCO17_10015.
* Nicotinamide-beta-riboside <=> Nicotinamide D-ribonucleotide. Nicotinamide D-ribonucleotide + H2O <=> Nicotinamide-beta-riboside + Orthophosphate (R02323, EC 3.1.3.5). Catalysed by 5'-nucleotidase: DCO17_09460; 5'/3'-nucleotidase: DCO17_06565.
* Nicotinamide D-ribonucleotide <=> NAD+. ATP + Nicotinamide D-ribonucleotide <=> Diphosphate + NAD+ (R00137, EC 2.7.7.18). Catalysed by nicotinate-nucleotide adenylyltransferase: nadD.
* Nicotinamide D-ribonucleotide <=> Nicotinate D-ribonucleotide. Nicotinamide D-ribonucleotide + H2O <=> Nicotinate D-ribonucleotide + Ammonia (R02322, EC 3.5.1.42). Catalysed by nicotinamide-nucleotide amidase: DCO17_01145.
* Deoxyuridine <=> dUMP. dUMP + H2O <=> Deoxyuridine + Orthophosphate (R02102, EC 3.1.3.5). Catalysed by 5'-nucleotidase: DCO17_09460; 5'/3'-nucleotidase: DCO17_06565.
* (R)-S-Lactoylglutathione <=> Methylglyoxal. (R)-S-Lactoylglutathione <=> Glutathione + Methylglyoxal (R02530, EC 4.4.1.5). Catalysed by lactoylglutathione lyase: DCO17_05505, gloA (DCO17_05925).
* beta-D-Fructose 6-phosphate <=> alpha-D-Glucose 6-phosphate. alpha-D-Glucose 6-phosphate <=> beta-D-Fructose 6-phosphate (R02740, EC 5.3.1.9). Catalysed by glucose-6-phosphate isomerase: DCO17_04565.
* 3-Oxoacyl-[acyl-carrier protein] <=> (3R)-3-Hydroxyacyl-[acyl-carrier protein]. (3R)-3-Hydroxyacyl-[acyl-carrier protein] + NADP+ <=> 3-Oxoacyl-[acyl-carrier protein] + NADPH + H+ (R02767, EC 1.1.1.100). Catalysed by 3-oxoacyl-[acyl-carrier protein] reductase: DCO17_01110, fabG, DCO17_04675.
* (3R)-3-Hydroxyacyl-[acyl-carrier protein] <=> trans-2,3-Dehydroacyl-[acyl-carrier protein]. (3R)-3-Hydroxyacyl-[acyl-carrier protein] <=> trans-2,3-Dehydroacyl-[acyl-carrier protein] + H2O (R10208, EC 4.2.1.59). Catalysed by 3-hydroxyacyl-[acyl-carrier-protein] dehydratase: fabZ.
* UDP-N-acetylmuramoyl-L-alanine <=> UDP-N-acetylmuramoyl-L-alanyl-D-glutamate. ATP + UDP-N-acetylmuramoyl-L-alanine + D-Glutamate <=> ADP + Orthophosphate + UDP-N-acetylmuramoyl-L-alanyl-D-glutamate (R02783, EC 6.3.2.9). Catalysed by UDP-N-acetylmuramoylalanine--D-glutamate ligase: DCO17_00860.
* UDP-N-acetylmuramoyl-L-alanyl-gamma-D-glutamyl-L-lysine <=> UDPMurNAc(oyl-L-Ala-D-gamma-Glu-L-Lys-D-Ala-D-Ala). ATP + UDP-N-acetylmuramoyl-L-alanyl-gamma-D-glutamyl-L-lysine + D-Alanyl-D-alanine <=> ADP + Orthophosphate + UDPMurNAc(oyl-L-Ala-D-gamma-Glu-L-Lys-D-Ala-D-Ala) (R04573, EC 6.3.2.10). Catalysed by UDP-N-acetylmuramoyl-tripeptide--D-alanyl-D-alanine ligase: DCO17_00850.
* UDPMurNAc(oyl-L-Ala-D-gamma-Glu-L-Lys-D-Ala-D-Ala) <=> MurAc(oyl-L-Ala-D-gamma-Glu-L-Lys-D-Ala-D-Ala)-diphospho-undecaprenol. UDPMurNAc(oyl-L-Ala-D-gamma-Glu-L-Lys-D-Ala-D-Ala) + di-trans,poly-cis-Undecaprenyl phosphate <=> UMP + MurAc(oyl-L-Ala-D-gamma-Glu-L-Lys-D-Ala-D-Ala)-diphospho-undecaprenol (R05629, EC 2.7.8.13). Catalysed by phospho-N-acetylmuramoyl-pentapeptide-transferase: DCO17_00855.
* MurAc(oyl-L-Ala-D-gamma-Glu-L-Lys-D-Ala-D-Ala)-diphospho-undecaprenol <=> Undecaprenyl-diphospho-N-acetylmuramoyl-(N-acetylglucosamine)-L-alanyl-gamma-D-glutamyl-L-lysyl-D-alanyl-D-alanine. MurAc(oyl-L-Ala-D-gamma-Glu-L-Lys-D-Ala-D-Ala)-diphospho-undecaprenol + UDP-N-acetyl-alpha-D-glucosamine <=> Undecaprenyl-diphospho-N-acetylmuramoyl-(N-acetylglucosamine)-L-alanyl-gamma-D-glutamyl-L-lysyl-D-alanyl-D-alanine + UDP (R05662, EC 2.4.1.227). Catalysed by UDP-N-acetylglucosamine--N-acetylmuramyl-(pentapeptide) pyrophosphoryl-undecaprenol N-acetylglucosamine transferase: murG.
* XTP <=> Xanthosine 5'-phosphate. XTP + H2O <=> Xanthosine 5'-phosphate + Diphosphate (R02720, EC 3.6.1.66). Catalysed by XTP/dITP diphosphohydrolase: rdgB.
* UDP-N-acetylmuramoyl-L-alanine <=> UDP-N-acetylmuramate. ATP + UDP-N-acetylmuramate + L-Alanine <=> ADP + Orthophosphate + UDP-N-acetylmuramoyl-L-alanine (R03193, EC 6.3.2.8). Catalysed by UDP-N-acetylmuramate--alanine ligase: DCO17_00875.
* 2-Carboxy-2,5-dihydro-5-oxofuran-2-acetate <=> 2-Oxo-2,3-dihydrofuran-5-acetate. 2-Carboxy-2,5-dihydro-5-oxofuran-2-acetate <=> 2-Oxo-2,3-dihydrofuran-5-acetate + CO2 (R03470, EC 4.1.1.44). Catalysed by 4-carboxymuconolactone decarboxylase: DCO17_10130.
* 3'-AMP <=> Adenosine. 3'-AMP + H2O <=> Adenosine + Orthophosphate (R01562, EC 3.1.3.6). Catalysed by 5'/3'-nucleotidase: DCO17_06565.
* 3'-UMP <=> Uridine. 3'-UMP + H2O <=> Uridine + Orthophosphate (R01877, EC 3.1.3.6). Catalysed by 5'/3'-nucleotidase: DCO17_06565.
* Cyanate <=> Carbamate. Cyanate + H+ + HCO3- <=> CO2 + Carbamate (R03546, EC 4.2.1.104). Catalysed by cyanate lyase: cynS (DCO17_03540).
* Carbamate <=> Carbamoyl phosphate. ATP + Carbamate <=> ADP + Carbamoyl phosphate (R01395, EC 6.3.5.5). Catalysed by carbamoyl-phosphate synthase large subunit: carB; carbamoyl-phosphate synthase small subunit: DCO17_04915.
* L-Selenocysteine <=> L-Alanine + Hydrogen selenide. L-Selenocysteine + Reduced acceptor <=> Hydrogen selenide + L-Alanine + Acceptor (R03599, EC 4.4.1.16). Catalysed by cysteine desulfurase / selenocysteine lyase: DCO17_05255.
* Hydrogen selenide <=> Selenophosphoric acid. ATP + Hydrogen selenide + H2O <=> AMP + Selenophosphoric acid + Orthophosphate (R03595, EC 2.7.9.3). Catalysed by selenide, water dikinase: DCO17_07065.
* Glutaminyl-tRNA <=> L-Glutamine. ATP + L-Glutamine + tRNA(Gln) <=> AMP + Diphosphate + Glutaminyl-tRNA (R03652, EC 6.1.1.18). Catalysed by glutaminyl-tRNA synthetase: DCO17_08625.
* Phylloquinone <=> Phylloquinol. Phylloquinone + NADH + H+ <=> Phylloquinol + NAD+ (R03816, EC 1.6.5.2). Catalysed by NAD(P)H dehydrogenase (quinone): DCO17_05065, DCO17_08060.
* Glutaminyl-tRNA <=> L-Glutamyl-tRNA(Gln). Glutaminyl-tRNA + L-Glutamate + Orthophosphate + ADP <=> L-Glutamyl-tRNA(Gln) + L-Glutamine + ATP + H2O (R03905, EC 6.3.5.7). Catalysed by aspartyl-tRNA(Asn)/glutamyl-tRNA(Gln) amidotransferase subunit A: DCO17_10055; aspartyl-tRNA(Asn)/glutamyl-tRNA(Gln) amidotransferase subunit B: gatB (DCO17_10050); aspartyl-tRNA(Asn)/glutamyl-tRNA(Gln) amidotransferase subunit C: DCO17_10060.
* 3'-CMP <=> Cytidine. 3'-CMP + H2O <=> Cytidine + Orthophosphate (R02370, EC 3.1.3.6). Catalysed by 5'/3'-nucleotidase: DCO17_06565.
* 3-Hydroxyisovaleryl-CoA <=> 3-Methylcrotonyl-CoA. 3-Hydroxyisovaleryl-CoA <=> 3-Methylcrotonyl-CoA + H2O (R04137, EC 4.2.1.17). Catalysed by enoyl-CoA hydratase: DCO17_00790.
* (2S,3S)-3-Hydroxy-2-methylbutanoyl-CoA <=> 2-Methylbut-2-enoyl-CoA. (2S,3S)-3-Hydroxy-2-methylbutanoyl-CoA <=> 2-Methylbut-2-enoyl-CoA + H2O (R04204, EC 4.2.1.17). Catalysed by enoyl-CoA hydratase: DCO17_00790.
* 2-Methylbut-2-enoyl-CoA <=> (S)-2-Methylbutanoyl-CoA. (S)-2-Methylbutanoyl-CoA + Acceptor <=> 2-Methylbut-2-enoyl-CoA + Reduced acceptor (R03172, EC 1.3.8.7). Catalysed by acyl-CoA dehydrogenase: DCO17_07260.
* 4-Carboxy-4-hydroxy-2-oxoadipate <=> (1E)-4-Oxobut-1-ene-1,2,4-tricarboxylate. 4-Carboxy-4-hydroxy-2-oxoadipate <=> (1E)-4-Oxobut-1-ene-1,2,4-tricarboxylate + H2O (R04478, EC 4.2.1.83). Catalysed by 4-oxalmesaconate hydratase: DCO17_06280.
* Selenohomocysteine <=> L-Selenomethionine. Selenohomocysteine + 5-Methyltetrahydropteroyltri-L-glutamate <=> L-Selenomethionine + Tetrahydropteroyltri-L-glutamate (R09365, EC 2.1.1.13). Catalysed by 5-methyltetrahydrofolate--homocysteine methyltransferase: DCO17_09855, DCO17_09860.
* L-Selenomethionine <=> Selenomethionyl-tRNA(Met). ATP + L-Selenomethionine + tRNA(Met) <=> AMP + Diphosphate + Selenomethionyl-tRNA(Met) (R04773, EC 6.1.1.10). Catalysed by methionyl-tRNA synthetase: DCO17_03845.
* Guanosine 3'-phosphate <=> Guanosine. Guanosine 3'-phosphate + H2O <=> Guanosine + Orthophosphate (R02148, EC 3.1.3.6). Catalysed by 5'/3'-nucleotidase: DCO17_06565.
* Chloroacetic acid <=> Glycolate. Chloroacetic acid + H2O <=> Glycolate + Hydrochloric acid (R05287, EC 3.8.1.2, 3.8.1.3). Catalysed by 2-haloacid dehalogenase: DCO17_08275; haloacetate dehalogenase: DCO17_05045.
* cis-2-Chloro-4-carboxymethylenebut-2-en-1,4-olide <=> 2-Chloromaleylacetate. cis-2-Chloro-4-carboxymethylenebut-2-en-1,4-olide + H2O <=> 2-Chloromaleylacetate (R05511, EC 3.1.1.45). Catalysed by carboxymethylenebutenolidase: DCO17_06450, DCO17_08565.
* D-Galactarate <=> 5-Dehydro-4-deoxy-D-glucarate. D-Galactarate <=> 5-Dehydro-4-deoxy-D-glucarate + H2O (R05608, EC 4.2.1.42). Catalysed by galactarate dehydratase: garD (DCO17_06685).
* (R,R)-Tartaric acid <=> 2-Hydroxy-3-oxosuccinate. (R,R)-Tartaric acid + NAD+ <=> 2-Hydroxy-3-oxosuccinate + NADH + H+ (R06180, EC 1.1.1.93). Catalysed by tartrate dehydrogenase/decarboxylase / D-malate dehydrogenase: DCO17_04870.
* 4-Fluoromuconolactone <=> 2-Maleylacetate. 4-Fluoromuconolactone + H2O <=> 2-Maleylacetate + Hydrofluoric acid (R08121, EC 3.1.1.45). Catalysed by carboxymethylenebutenolidase: DCO17_06450, DCO17_08565.
* L-Allothreonine <=> L-2-Amino-3-oxobutanoic acid. L-Allothreonine + NADP+ <=> L-2-Amino-3-oxobutanoic acid + NADPH + H+ (R10851, EC 1.1.1.381). Catalysed by 3-hydroxy acid dehydrogenase / malonic semialdehyde reductase: DCO17_01925.
* (S)-2-Aminobutanoate <=> 2-Oxobutanoate. (S)-2-Aminobutanoate + 2-Oxoglutarate <=> 2-Oxobutanoate + L-Glutamate (R10991, EC 2.6.1.42). Catalysed by branched-chain amino acid aminotransferase: DCO17_09080.
* (S)-2-Aminobutanoate <=> gamma-L-Glutamyl-L-2-aminobutyrate. ATP + L-Glutamate + (S)-2-Aminobutanoate <=> ADP + Orthophosphate + gamma-L-Glutamyl-L-2-aminobutyrate (R10993, EC 6.3.2.2). Catalysed by glutamate---cysteine ligase: gshA.
* gamma-L-Glutamyl-L-2-aminobutyrate <=> Ophthalmate. ATP + gamma-L-Glutamyl-L-2-aminobutyrate + Glycine <=> ADP + Orthophosphate + Ophthalmate (R10994, EC 6.3.2.3). Catalysed by glutathione synthase: DCO17_09730.
* Oxamate <=> Oxalate. Oxamate + H2O <=> Oxalate + Ammonia (R11617, EC 3.5.1.126). Catalysed by oxamate amidohydrolase: ggt (DCO17_09190).
* H. pylori KDO2-lipid IVA <=> Stearoyl-KDO2-lipid IVA. Octadecanoyl-[acyl-carrier protein] + H. pylori KDO2-lipid IVA <=> Stearoyl-KDO2-lipid IVA + Acyl-carrier protein (R12193, EC 2.3.1.-). Catalysed by Kdo2-lipid IVA lauroyltransferase/acyltransferase: DCO17_09980, DCO17_09985.
* Acyl-[acyl-carrier protein] <=> Acyl phosphate. Acyl-[acyl-carrier protein] + Orthophosphate <=> Acyl phosphate + Acyl-carrier protein (R12240, EC 2.3.1.274). Catalysed by phosphate acyltransferase: DCO17_02080.
* Acyl-[acyl-carrier protein] + Malonyl-[acyl-carrier protein] <=> 3-Oxoacyl-[acyl-carrier protein] + CO2 + Acyl-carrier protein (R02768, EC 2.3.1.179). Catalysed by 3-oxoacyl-[acyl-carrier-protein] synthase II: fabF.

## Other genes on the map
* ccoN (DCO17_07885): cytochrome-c oxidase, cbb3-type subunit I [K00404; EC 7.1.1.9]
* ccoO (DCO17_07880): cytochrome-c oxidase, cbb3-type subunit II [K00405]
* ccoP (DCO17_07870): cytochrome-c oxidase, cbb3-type subunit III [K00406]
* DCO17_07875: CcoQ/FixQ family Cbb3-type cytochrome c oxidase assembly chaperone [K00407]
* petA (DCO17_00655): ubiquinol-cytochrome c reductase iron-sulfur subunit [K00411; EC 7.1.1.8]
* DCO17_00660: cytochrome b [K00412]
* DCO17_00665: cytochrome c1 [K00413]
* DCO17_08695: acyl-CoA desaturase [K00507; EC 1.14.19.1]
* DCO17_00085: F0F1 ATP synthase subunit A [K02108]
* DCO17_00095: F0F1 ATP synthase subunit B [K02109]
* DCO17_00090: F0F1 ATP synthase subunit C [K02110]
* DCO17_00105: F0F1 ATP synthase subunit alpha [K02111; EC 7.1.2.2, 7.2.2.1]
* atpD (DCO17_00115): F0F1 ATP synthase subunit beta [K02112; EC 7.1.2.2, 7.2.2.1]
* DCO17_00100: F0F1 ATP synthase subunit delta [K02113]
* DCO17_00120: F0F1 ATP synthase subunit epsilon [K02114]
* DCO17_00110: F0F1 ATP synthase subunit gamma [K02115]
* DCO17_09650: cytochrome c oxidase assembly protein [K02258]
* ctaD (DCO17_09655): cytochrome c oxidase subunit I [K02274; EC 7.1.1.9]
* coxB (DCO17_09660): cytochrome c oxidase subunit II [K02275; EC 7.1.1.9]
* DCO17_09640: cytochrome c oxidase subunit 3 [K02276; EC 7.1.1.9]
* waaC (DCO17_01325): lipopolysaccharide heptosyltransferase I [K02841; EC 2.4.99.23]
* waaF (DCO17_09090): lipopolysaccharide heptosyltransferase II [K02843; EC 2.4.99.24]
* DCO17_03650: glycosyltransferase family 9 protein [K02849; EC 2.4.99.25]
* DCO17_00840: cell division protein [K03587; EC 3.4.16.4]
* mtgA (DCO17_01130): monofunctional biosynthetic peptidoglycan transglycosylase [K03814; EC 2.4.99.28]
* DCO17_00500: penicillin-binding protein [K05366; EC 2.4.99.28, 3.4.16.4]
* mrdA (DCO17_10080): penicillin-binding protein 2 [K05515; EC 3.4.16.4]
* dacB (DCO17_09040): D-alanyl-D-alanine carboxypeptidase/D-alanyl-D-alanine-endopeptidase [K07259; EC 3.4.16.4, 3.4.21.-]
* DCO17_00175: cytochrome c, class I [K08738]

## Modules complete in this genome
* Valine/isoleucine biosynthesis, pyruvate => valine / 2-oxobutanoate => isoleucine (M00019)
* Serine biosynthesis, glycerate-3P => serine (M00020)
* Cysteine biosynthesis, serine => cysteine (M00021)
* Shikimate pathway, phosphoenolpyruvate + erythrose-4P => chorismate (M00022)
* Tryptophan biosynthesis, chorismate => tryptophan (M00023)
* Phenylalanine biosynthesis, chorismate => phenylpyruvate => phenylalanine (M00024)
* Tyrosine biosynthesis, chorismate => HPP => tyrosine (M00025)
* Tetrahydrofolate biosynthesis, GTP => THF (M00126)
* Histidine biosynthesis, PRPP => histidine (M00026)
* Ornithine biosynthesis, glutamate => ornithine (M00028)
* De novo purine biosynthesis, PRPP + glutamine => IMP (M00048)
* Adenine ribonucleotide biosynthesis, IMP => ADP,ATP (M00049)
* Guanine ribonucleotide biosynthesis, IMP => GDP,GTP (M00050)
* Pyrimidine ribonucleotide biosynthesis, UMP => UDP/UTP,CDP/CTP (M00052)
* Cytochrome c oxidase, cbb3-type (M00156)
* Deoxyribonucleotide biosynthesis, ADP/GDP/CDP/UDP => dATP/dGTP/dCTP/dUTP (M00053)
* beta-Oxidation, acyl-CoA synthesis (M00086)
* CMP-KDO biosynthesis, ribulose-5P => CMP-KDO (M00063)
* ADP-LDmanHep biosynthesis, sedoheptulose-7P => ADP-LDmanHep (M00064)
* NADH:quinone oxidoreductase, prokaryotes (M00144)
* Succinate dehydrogenase, prokaryotes (M00149)
* Citrate cycle, first carbon oxidation, oxaloacetate => 2-oxoglutarate (M00010)
* Citrate cycle, second carbon oxidation, 2-oxoglutarate => oxaloacetate (M00011)
* Glyoxylate cycle (M00012)
* Glycolysis, core module involving three-carbon compounds (M00002)
* Gluconeogenesis, oxaloacetate => fructose-6P (M00003)
* PRPP biosynthesis, ribose-5P => PRPP (M00005)
* NAD biosynthesis, aspartate => quinolinate => NAD (M00115)
* Glutathione biosynthesis, glutamate => glutathione (M00118)
* Pentose phosphate pathway, non-oxidative phase, fructose-6P => ribose-5P (M00007)
* Citrate cycle (TCA cycle, Krebs cycle) (M00009)
* Proline biosynthesis, glutamate => proline (M00015)
* Lysine biosynthesis, succinyl-DAP pathway, aspartate => lysine (M00016)
* Threonine biosynthesis, aspartate => homoserine => threonine (M00018)
* Biotin biosynthesis, pimeloyl-ACP/CoA => biotin (M00123)
* Cytochrome bc1 complex respiratory unit (M00151)
* Cytochrome c oxidase, prokaryotes (M00155)
* Sulfur oxidation, SOX system, thiosulfate => sulfate (M00595)
* Isoleucine biosynthesis, threonine => 2-oxobutanoate => isoleucine (M00570)
* F-type ATPase, prokaryotes and chloroplasts (M00157)
* Phosphate acetyltransferase-acetate kinase pathway, acetyl-CoA => acetate (M00579)
* Leucine biosynthesis, 2-oxoisovalerate => 2-oxoisocaproate (M00432)
* Fatty acid biosynthesis, initiation (M00082)
* Fatty acid biosynthesis, elongation (M00083)
* Pyruvate oxidation, pyruvate => acetyl-CoA (M00307)
* Phosphatidylethanolamine (PE) biosynthesis, PA => PS => PE (M00093)
* Arginine biosynthesis, ornithine => arginine (M00844)
* dTDP-L-Rha biosynthesis, Glc-1P => dTDP-L-Rha (M00793)
* Lipoic acid biosynthesis, plants and bacteria, octanoyl-ACP => dihydrolipoyl-E2/H (M00881)
* Molybdenum cofactor biosynthesis, GTP => molybdenum cofactor (M00880)
* Pyrimidine deoxyribonucleotide biosynthesis, UDP => dTTP (M00938)
* UDP-GlcNAc biosynthesis, prokaryotes, Fru-6P => UDP-GlcNAc (M00909)
* UDP-MurNAc biosynthesis, Fru-6P => UDP-MurNAc (M00995)
* GDP-L-Fuc biosynthesis, GDP-Man => GDP-L-Fuc (M01016)
* PreQ1 biosynthesis, GTP => 7-Aminomethyl-7-deazaguanine (M00988)
* UDP-ManNAcA biosynthesis, UDP-GlcNAc => UDP-ManNAcA (M01014)
* UDP-MurNAc biosynthesis, anhMurNAc => UDP-MurNAc (M00996)
* GDP-Man biosynthesis, Fru-6P => GDP-Man (M01000)

## Related pathways
* Glycolysis / Gluconeogenesis; Citrate cycle (TCA cycle); Pentose phosphate pathway; Pentose and glucuronate interconversions; Fructose and mannose metabolism; Galactose metabolism; Ascorbate and aldarate metabolism; Fatty acid biosynthesis; Fatty acid degradation; Secondary bile acid biosynthesis; Ubiquinone and other terpenoid-quinone biosynthesis; Oxidative phosphorylation; Arginine biosynthesis; Purine metabolism; Pyrimidine metabolism; Alanine, aspartate and glutamate metabolism; Glycine, serine and threonine metabolism; Monobactam biosynthesis; Cysteine and methionine metabolism; Valine, leucine and isoleucine degradation; Valine, leucine and isoleucine biosynthesis; Lysine biosynthesis; Lysine degradation; Arginine and proline metabolism; Carbapenem biosynthesis; Histidine metabolism; Tyrosine metabolism; Phenylalanine metabolism; Chlorocyclohexane and chlorobenzene degradation; Benzoate degradation; Fluorobenzoate degradation; Tryptophan metabolism; Phenylalanine, tyrosine and tryptophan biosynthesis; Novobiocin biosynthesis; beta-Alanine metabolism; Taurine and hypotaurine metabolism; Selenocompound metabolism; Cyanoamino acid metabolism; D-Amino acid metabolism; Glutathione metabolism; Starch and sucrose metabolism; Amino sugar and nucleotide sugar metabolism; Streptomycin biosynthesis; Polyketide sugar unit biosynthesis; Acarbose and validamycin biosynthesis; Lipopolysaccharide biosynthesis; O-Antigen nucleotide sugar biosynthesis; Exopolysaccharide biosynthesis; Peptidoglycan biosynthesis; Teichoic acid biosynthesis; Glycerolipid metabolism; Inositol phosphate metabolism; Glycerophospholipid metabolism; Pyruvate metabolism; Toluene degradation; Chloroalkane and chloroalkene degradation; Aminobenzoate degradation; Glyoxylate and dicarboxylate metabolism; Propanoate metabolism; Butanoate metabolism; C5-Branched dibasic acid metabolism; One carbon pool by folate; Methane metabolism; Carbon fixation by Calvin cycle; Other carbon fixation pathways; Thiamine metabolism; Riboflavin metabolism; Vitamin B6 metabolism; Nicotinate and nicotinamide metabolism; Pantothenate and CoA biosynthesis; Biotin metabolism; Lipoic acid metabolism; Folate biosynthesis; Porphyrin metabolism; Terpenoid backbone biosynthesis; Carotenoid biosynthesis; Pinene, camphor and geraniol degradation; Nitrogen metabolism; Sulfur metabolism; Caprolactam degradation; Biosynthesis of various plant secondary metabolites; Biosynthesis of unsaturated fatty acids; Biosynthesis of vancomycin group antibiotics
